# Other glycan degradation - Lactiplantibacillus plantarum ZJ316
KEGG pathway lpt00511
Organism: Lactiplantibacillus plantarum ZJ316 (Prokaryotes > Bacteria > Bacilli > Lactiplantibacillus)
Derived from the reference map by orthology, which does not show that the pathway is active here.
Class: Metabolism > Glycan biosynthesis and metabolism

## Genes
- lacL (zj316_0112): Beta-galactosidase, large subunit [K01190; EC 3.2.1.23]
- lacM (zj316_0113): Beta-galactosidase, small subunit [K01190; EC 3.2.1.23]
